bin_003 (David-Lee86/min-com-choc): Reactions with no subsystem (part 6 of 6)
Organism: an organism or community that the file does not name
1101 reactions and 867 genes.

- cytidine 2',3'-cyclic monophosphate + H2O -> H+ + cytidine 2'-monophosphate in the cytosol. 2',3'-cyclic-nucleotide 3'-phosphodiesterase, encoded by bin_003_contig4_134853_135392_-.
- ATP + D-sedoheptulose -> ADP + D-sedoheptulose 1-phosphate + H+ in the cytosol. ATP:sedoheptulose 7-phosphate, encoded by (bin_003_contig10_280873_282174_-) or (bin_003_contig10_381772_382683_-).
- L-djenkolate -> S-(sulfanylmethyl)-L-cysteine + 2-aminoprop-2-enoate in the cytosol. RXN-19582, no gene assigned.
- phytate + H2O -> D-myo-inositol (1,2,4,5,6)-pentakisphosphate + phosphate in the cytosol. 3-phytase, encoded by bin_003_contig12_316290_317909_-.
- S-(4-oxo-2-methylpentan-2-yl)-L-cysteine + H2O -> 4-methyl-4-sulfanylpentan-2-one + pyruvate + ammonium in the cytosol. RXN-19558, encoded by (bin_003_contig3_211159_212298_+) or (bin_003_contig13_221776_222966_-).
- S-(4-oxo-2-methylpentan-2-yl)-L-cysteine -> 2-aminoprop-2-enoate + 4-methyl-4-sulfanylpentan-2-one in the cytosol. RXN-19557, no gene assigned.
- 6-[1-hydroxyethyl]-7-methyl-7,8-dihydropterin + ATP <-> [1-(2-amino-7-methyl-4-oxo-7,8-dihydro-3H-pteridin-6-yl)]ethyl diphosphate + AMP + H+ in the cytosol. RXN-15733, encoded by bin_003_contig4_130483_130968_-.
- 5,10-methylene-tetrahydromethanopterin + 3-methyl-2-oxobutanoate + H2O <-> 2-dehydropantoate + tetrahydromethanopterin in the cytosol. RXN-15635, encoded by bin_003_contig4_129606_130400_-.
- 2-dehydropantoate + NADH + H+ -> (S)-pantoate + NAD+ in the cytosol. RXN-22913, encoded by (bin_003_contig10_341805_342725_+) or (bin_003_contig3_474106_475023_+).
- glycerol 1-phosphate + H2O -> glycerol + phosphate in the cytosol. glycerol-3-phosphatase, encoded by bin_003_contig9_199429_200088_-.
- XXLG xyloglucan oligosaccharide + H2O -> XXXG xyloglucan oligosaccharide + Galactose in the cytosol. xyloglucan XXLG oligosaccharide β-galactosidase, encoded by (bin_003_contig10_400352_402487_+) or (bin_003_contig10_399408_400355_+).
- a β-D-galactoside + H2O -> a non galactosylated galactose acceptor + Galactose in the cytosol. 3.2.1.23-RXN, encoded by (bin_003_contig10_400352_402487_+) or (bin_003_contig10_399408_400355_+).
- XLXG xyloglucan oligosaccharide + H2O -> XXXG xyloglucan oligosaccharide + Galactose in the cytosol. xyloglucan XLXG oligosaccharide β-galactosidase, encoded by (bin_003_contig10_400352_402487_+) or (bin_003_contig10_399408_400355_+).
- p-nitrophenyl-β-D-galactoside + H2O -> 4-nitrophenol + Galactose + H+ in the cytosol. RXN-19765, encoded by (bin_003_contig10_400352_402487_+) or (bin_003_contig10_399408_400355_+).
- XLLG xyloglucan oligosaccharide + 2 H2O -> XXXG xyloglucan oligosaccharide + 2 Galactose in the cytosol. xyloglucan XLLG oligosaccharide β-galactosidase, encoded by (bin_003_contig10_400352_402487_+) or (bin_003_contig10_399408_400355_+).
- ATP + H2O + a supercoiled duplex DNA -> ADP + phosphate + 2 a single stranded DNA in the cytosol. RXN0-4261, encoded by (bin_003_contig12_325168_325452_-) or (bin_003_contig12_323399_325171_-) or (bin_003_contig10_28158_28544_-) or (bin_003_contig3_197029_197643_-) or (bin_003_contig3_138522_140063_-) or (bin_003_contig3_196550_197020_-) or (bin_003_contig5_315791_317197_-) or (bin_003_contig2_27572_29650_-) or (bin_003_contig3_196017_196490_-) or (bin_003_contig7_41533_43695_-) or (bin_003_contig5_306250_307464_-) or (bin_003_contig7_34784_36607_-) or (bin_003_contig3_140190_140429_-) or (bin_003_contig10_26361_26684_-) or (bin_003_contig7_71718_73739_-) or (bin_003_contig5_305366_306313_-) or (bin_003_contig10_26701_27885_-).
- a single stranded DNA + a ribonucleoside triphosphate -> ssDNA/pppN(pN)n-1 hybrid + diphosphate in the cytosol. DNA primase, encoded by (bin_003_contig13_181055_181450_-) or (bin_003_contig13_181462_182799_-).
- a single stranded DNA + H2O -> a ribonucleoside 5'-monophosphate + a single-stranded oligodeoxyribonucleotide in the cytosol. E. coli exonuclease VII, encoded by (bin_003_contig1_128021_129394_-) or (bin_003_contig10_345141_345383_+).
- ATP + H2O + a supercoiled duplex DNA -> ADP + phosphate + H+ + 2 a single stranded DNA in the cytosol. ATP phosphohydrolase (protein-secreting), encoded by (bin_003_contig12_325168_325452_-) or (bin_003_contig12_323399_325171_-) or (bin_003_contig10_28158_28544_-) or (bin_003_contig3_197029_197643_-) or (bin_003_contig3_138522_140063_-) or (bin_003_contig3_196550_197020_-) or (bin_003_contig5_315791_317197_-) or (bin_003_contig2_27572_29650_-) or (bin_003_contig3_196017_196490_-) or (bin_003_contig7_41533_43695_-) or (bin_003_contig5_306250_307464_-) or (bin_003_contig7_34784_36607_-) or (bin_003_contig3_140190_140429_-) or (bin_003_contig10_26361_26684_-) or (bin_003_contig7_71718_73739_-) or (bin_003_contig5_305366_306313_-) or (bin_003_contig10_26701_27885_-).
- NAD+ [extracellular] + H+ [extracellular] + 2 e- [cytosol] -> NADH [extracellular]. RXN-21238, no gene assigned.
- S-adenosyl 3-(methylsulfanyl)propylamine + spermidine -> S-methyl-5'-thioadenosine + thermospermine + H+ in the cytosol. thermospermine synthase, encoded by bin_003_contig4_121046_121939_-.
- ATP + a double stranded DNA + H2O -> a double stranded DNA with 5'-terminal phosphate + ADP + phosphate in the cytosol. ATP-dependent DNase, encoded by (bin_003_contig10_254315_254869_+) or (bin_003_contig10_250736_251476_+) or (bin_003_contig10_250296_250709_+) or (bin_003_contig10_251622_254360_+).
- H2O + hippurate -> glycine + benzoate in the cytosol. N-Benzoylglycine amidohydrolase, encoded by bin_003_contig10_24048_25205_+.
- an N-terminal-L-methionyl-glycyl-[protein] + H2O -> an N-terminal glycyl-[protein] + L-methionine in the cytosol. RXN-17875, encoded by bin_003_contig4_161873_162691_-.
- D-gluconate + NADP+ <-> 2-keto-D-gluconate + NADPH + H+ in the cytosol. D-gluconate:NADP+ oxidoreductase, encoded by bin_003_contig7_196713_197582_+.
- D-gluconate + FAD + H+ <-> 2-keto-D-gluconate + FADH2 in the cytosol. D-Gluconate:(acceptor) 2-oxidoreductase, encoded by (bin_003_contig12_467365_468093_+) or (bin_003_contig5_72830_73561_-) or (bin_003_contig5_260700_262484_-) or (bin_003_contig12_468093_469871_+) or (bin_003_contig5_262487_263221_-) or (bin_003_contig5_71023_72792_-).
- a 6-isopropenyl-3-methyloxepan-2-one + H2O -> a 6-hydroxy-5-isopropenyl-2-methylhexanoate + H+ in the cytosol. RXN-9443, encoded by bin_003_contig10_225612_226496_-.
- (3S,6R)-6-isopropenyl-3-methyloxepan-2-one + H2O -> (5R)-6-hydroxy-5-isopropenyl-2-methylhexanoate + H+ in the cytosol. RXN-9436, encoded by bin_003_contig10_225612_226496_-.
- an N-terminal-L-methionyl-L-valyl-[protein] + H2O -> an N-terminal L-valyl-[protein] + L-methionine in the cytosol. RXN-17878, encoded by bin_003_contig4_161873_162691_-.
- (3S,6S)-6-isopropenyl-3-methyloxepan-2-one + H2O -> (5S)-6-hydroxy-5-isopropenyl-2-methylhexanoate + H+ in the cytosol. RXN-9432, encoded by bin_003_contig10_225612_226496_-.
- S-adenosyl-L-methionine + a cis-delta21-39-oxo-40-methyl-C59:1-[acp] -> a cis-keto-C60-meroacyl-[acp] + S-adenosyl-L-homocysteine + H+ in the cytosol. cis-Δ21-39-hydroxy-40-methyl-C59:1-[acp] reductase, encoded by bin_003_contig12_30388_31536_+.
- an N-terminal-L-methionyl-L-cysteinyl-[protein] + H2O -> an N-terminal L-cysteinyl-[protein] + L-methionine in the cytosol. RXN-17874, encoded by bin_003_contig4_161873_162691_-.
- an N-terminal L-cysteinyl-[protein] + hydrogen peroxide -> an N-terminal 3-sulfeno-L-alanyl-[protein] + H2O in the cytosol. RXN-17881, no gene assigned.
- an N-terminal 3-sulfeno-L-alanyl-[protein] + hydrogen peroxide -> an N-terminal 3-sulfino-L-alanyl-[protein] + H2O in the cytosol. RXN-17882, no gene assigned.
- an N-terminal 3-sulfino-L-alanyl-[protein] + hydrogen peroxide -> an N-terminal 3-sulfo-L-alanyl-[protein] + H2O + H+ in the cytosol. RXN-17883, no gene assigned.
- S-adenosyl-L-methionine + a [phospholipid]-palmitoleate -> a [phospholipid]-8-(2-hexylcyclopropyl)octanoate + S-adenosyl-L-homocysteine + H+ in the cytosol. RXN1G01-65, encoded by bin_003_contig12_30388_31536_+.
- S-adenosyl-L-methionine + a [phospholipid]-oleate -> a [phospholipid]-9,10-methyleneoctadecanoate + S-adenosyl-L-homocysteine + H+ in the cytosol. RXN-7421, encoded by bin_003_contig12_30388_31536_+.
- S-adenosyl-L-methionine + a cis-delta19-37-methoxy-38-methyl-C57:1-[acp] -> a cis-methoxy-C59-meroacyl-[acp] + S-adenosyl-L-homocysteine + H+ in the cytosol. cis-cyclopropane-Δ19-37-hydroxy-38-methyl-C57:1-[acp] synthase, encoded by bin_003_contig12_30388_31536_+.
- an N-terminal-L-methionyl-L-threonyl-[protein] + H2O -> an N-terminal L-threonyl-[protein] + L-methionine in the cytosol. RXN-17877, encoded by bin_003_contig4_161873_162691_-.
- a 7-isopropyl-4-methyloxepan-2-one + H2O -> a 6-hydroxy-3,7-dimethyloctanoate + H+ in the cytosol. MLH, encoded by bin_003_contig10_225612_226496_-.
- a [lipoyl-carrier protein]-N6-[(R)-dihydrolipoyl]-L-lysine + NAD+ -> a [lipoyl-carrier protein]-N6-[(R)-lipoyl]-L-lysine + NADH + H+ in the cytosol. LDP-Glc, encoded by bin_003_contig4_102289_103716_+.
- (4S,7R)-4-isopropenyl-7-methyloxepan-2-one + H2O -> H+ + (3S,6R)-6-hydroxy-3-isopropenyl-heptanoate in the cytosol. RXN-9421, encoded by bin_003_contig10_225612_226496_-.
- an N-terminal-L-methionyl-L-alanyl-[protein] + H2O -> an N-terminal L-alanyl-[protein] + L-methionine in the cytosol. RXN-17873, encoded by bin_003_contig4_161873_162691_-.
- (4R,7R)-4-isopropenyl-7-methyloxepan-2-one + H2O -> H+ + (3R,6R)-6-hydroxy-3-isopropenylheptanoate in the cytosol. RXN-9394, encoded by bin_003_contig10_225612_226496_-.
- a peptide with an N-terminal L-methionine + H2O -> L-methionine + a peptide in the cytosol. L-methionine aminopeptidase, encoded by bin_003_contig4_161873_162691_-.
- an [apo BCAA dehydrogenase E2 protein] N6-dihydrolipoyl-L-lysine + NAD+ <-> a [BCAA dehydrogenase E2 protein] N6-lipoyl-L-lysine + NADH + H+ in the cytosol. RXN-7719, encoded by bin_003_contig4_102289_103716_+.
- an N-terminal-L-methionyl-L-seryl-[protein] + H2O -> an N-terminal L-seryl-[protein] + L-methionine in the cytosol. RXN-17876, encoded by bin_003_contig4_161873_162691_-.
- (4R,7S)-7-isopropyl-4-methyloxepan-2-one + H2O -> (3R,6S)-6-hydroxy-3,7-dimethyloctanoate + H+ in the cytosol. RXN-14247, encoded by bin_003_contig10_225612_226496_-.
- H2O + a protein -> 2 a peptide + 2 H+ in the cytosol. 3.4.21.92-RXN, encoded by (bin_003_contig4_152450_153895_+) or (bin_003_contig5_179333_180703_+).
- a 4-isopropenyl-7-methyloxepan-2-one + H2O -> a 6-hydroxy-3-isopropenylheptanoate + H+ in the cytosol. MLH, encoded by bin_003_contig10_225612_226496_-.
- Ca2+ [cytosol] + ATP [cytosol] + H2O [cytosol] -> Ca2+ [extracellular] + ADP [cytosol] + phosphate [cytosol] + H+ [cytosol]. calcium efflux  via ABC system, encoded by bin_003_contig10_217043_219742_-.
- D-erythro-7,8-dihydroneopterin <-> 7,8-dihydromonapterin in the cytosol. RXN-10856, encoded by bin_003_contig13_185163_185522_+.
- 7,8-dihydromonapterin -> glycolaldehyde + 6-(hydroxymethyl)-7,8-dihydropterin in the cytosol. RXN-10857, encoded by bin_003_contig13_185163_185522_+.
- H2O + a nucleoside triphosphate -> phosphate + a nucleoside diphosphate + H+ in the cytosol. nucleoside-triphosphatase, encoded by (bin_003_contig7_263224_263643_+) or (bin_003_contig10_269898_272396_+) or (bin_003_contig12_407224_408561_+) or (bin_003_contig5_158273_158998_+) or (bin_003_contig10_308167_309942_-) or (bin_003_contig7_71718_73739_-) or (bin_003_contig12_325168_325452_-) or (bin_003_contig11_5646_6665_-) or (bin_003_contig3_138522_140063_-) or (bin_003_contig5_315791_317197_-) or (bin_003_contig7_247093_247911_-) or (bin_003_contig6_232061_233005_+) or (bin_003_contig12_338046_339881_-) or (bin_003_contig1_83406_85871_+) or (bin_003_contig12_56942_57688_-) or (bin_003_contig7_34784_36607_-) or (bin_003_contig1_72329_74128_+) or (bin_003_contig5_79871_81061_-) or (bin_003_contig7_244121_245662_-) or (bin_003_contig1_75977_76879_+) or (bin_003_contig5_186111_187403_-) or (bin_003_contig5_112465_115155_-) or (bin_003_contig6_233002_234852_+) or (bin_003_contig7_246225_246695_-) or (bin_003_contig10_320580_321947_-) or (bin_003_contig6_229461_232064_+) or (bin_003_contig5_154126_154386_-) or (bin_003_contig12_378462_380210_-) or (bin_003_contig3_140190_140429_-) or (bin_003_contig5_23030_24676_+) or (bin_003_contig7_225215_226579_+) or (bin_003_contig5_350598_351671_-) or (bin_003_contig12_405455_407224_+) or (bin_003_contig10_80357_81763_-) or (bin_003_contig1_210912_212000_+) or (bin_003_contig6_223082_226462_+) or (bin_003_contig3_194556_195164_+) or (bin_003_contig13_255164_256753_+) or (bin_003_contig12_323399_325171_-) or (bin_003_contig5_151286_151591_-) or (bin_003_contig13_57091_58026_+) or (bin_003_contig7_68773_70068_+) or (bin_003_contig11_5146_5637_-) or (bin_003_contig12_408594_408953_+) or (bin_003_contig6_291736_294297_-) or (bin_003_contig10_105126_105899_-) or (bin_003_contig1_85888_87297_+) or (bin_003_contig10_323120_324133_-) or (bin_003_contig12_410394_412619_-) or (bin_003_contig5_308353_311184_+) or (bin_003_contig7_241741_243138_-) or (bin_003_contig11_69673_70134_+) or (bin_003_contig4_193237_194268_-) or (bin_003_contig1_260628_261287_+) or (bin_003_contig13_50951_52231_+) or (bin_003_contig12_201584_205027_+) or (bin_003_contig5_26132_27514_-) or (bin_003_contig3_453628_453828_-) or (bin_003_contig4_39274_42180_-) or (bin_003_contig13_203459_205354_+) or (bin_003_contig4_80383_83088_+) or (bin_003_contig10_26361_26684_-) or (bin_003_contig1_121911_123404_+) or (bin_003_contig12_58582_59256_-) or (bin_003_contig5_364225_365637_-) or (bin_003_contig3_197029_197643_-) or (bin_003_contig3_196550_197020_-) or (bin_003_contig6_310355_311716_+) or (bin_003_contig5_185752_186087_-) or (bin_003_contig6_282534_283961_+) or (bin_003_contig10_324518_325141_-) or (bin_003_contig13_58083_59540_+) or (bin_003_contig7_263651_265159_+) or (bin_003_contig8_24933_27131_-) or (bin_003_contig4_150817_152313_+) or (bin_003_contig7_41533_43695_-) or (bin_003_contig9_137424_139268_+) or (bin_003_contig6_321682_322185_+) or (bin_003_contig10_286276_288180_-) or (bin_003_contig10_321992_322933_-) or (bin_003_contig7_161816_163096_+) or (bin_003_contig12_58274_58573_-) or (bin_003_contig3_253740_254831_+) or (bin_003_contig11_69986_71719_+) or (bin_003_contig11_67986_69665_+) or (bin_003_contig3_196017_196490_-) or (bin_003_contig10_103379_104437_-) or (bin_003_contig7_163123_163560_+) or (bin_003_contig5_367945_370257_+) or (bin_003_contig4_11426_13336_+) or (bin_003_contig7_241297_241716_-) or (bin_003_contig7_215756_218164_-) or (bin_003_contig13_40109_41155_-) or (bin_003_contig5_120424_122364_-) or (bin_003_contig9_165154_167793_-) or (bin_003_contig10_419666_420385_+) or (bin_003_contig8_20598_21935_-) or (bin_003_contig1_259903_260628_+) or (bin_003_contig5_177506_178633_-) or (bin_003_contig3_132866_133678_+) or (bin_003_contig10_289237_289977_-) or (bin_003_contig10_419005_419685_+) or (bin_003_contig4_77366_78520_+) or (bin_003_contig1_65167_66495_-) or (bin_003_contig12_198966_199667_-) or (bin_003_contig9_133096_134682_+) or (bin_003_contig1_145000_145767_+) or (bin_003_contig13_45473_45949_+) or (bin_003_contig9_124369_125394_+) or (bin_003_contig12_421377_422105_+) or (bin_003_contig7_256825_258327_-) or (bin_003_contig5_2454_2972_+) or (bin_003_contig3_453825_454754_-) or (bin_003_contig13_47638_49509_+) or (bin_003_contig5_145757_146932_-) or (bin_003_contig5_153572_154129_-) or (bin_003_contig5_105105_107009_-) or (bin_003_contig7_246803_247042_-) or (bin_003_contig11_71731_72186_+) or (bin_003_contig10_26701_27885_-) or (bin_003_contig10_28158_28544_-) or (bin_003_contig2_27572_29650_-) or (bin_003_contig10_289865_291325_-) or (bin_003_contig6_322260_324254_+) or (bin_003_contig5_363941_364225_-) or (bin_003_contig12_399782_403207_-) or (bin_003_contig7_245677_246210_-) or (bin_003_contig7_243202_244068_-).
- a 1-palmitoyl-2-acyl-sn-glycero-3-phosphocholine + α-D-Kdo-(2→4)-α-D-Kdo-(2→6)-lipid A (E. coli) -> a 1-lysophosphatidylcholine + hepta-acylated Kdo2 lipid A (E. coli) in the cytosol. RXN-20918, encoded by bin_003_contig10_206185_206757_-.
- a 1-lysophosphatidylcholine + H2O -> a carboxylate + sn-glycero-3-phosphocholine + H+ in the cytosol. 2-lysophosphatidylcholine acylhydrolase, encoded by (bin_003_contig7_32284_33276_-) or (bin_003_contig10_265595_266221_+).
- a 1-palmitoyl-2-acyl-phosphatidylserine + lipid A-core oligosaccharide (E. coli K-12 core type) -> a hepta-acylated core oligosaccharide lipid A (E. coli K-12 type) + a 1-lysophosphatidylserine in the cytosol. RXN-20913, encoded by bin_003_contig10_206185_206757_-.
- a 1-palmitoyl-2-acyl-sn-glycerol 3-phosphate + lipid A-core oligosaccharide (E. coli K-12 core type) -> a hepta-acylated core oligosaccharide lipid A (E. coli K-12 type) + a 1-lysophosphatidate in the cytosol. RXN-20916, encoded by bin_003_contig10_206185_206757_-.
- a 1-palmitoyl-2-acyl-phosphatidylglycerol + lipid A-core oligosaccharide (E. coli K-12 core type) -> a hepta-acylated core oligosaccharide lipid A (E. coli K-12 type) + a 1-lysophosphatidylglycerol in the cytosol. RXN-20915, encoded by bin_003_contig10_206185_206757_-.
- CO2 [extracellular] + H+ [extracellular] + 2 e- [cytosol] -> formate [extracellular]. RXN0-5253, no gene assigned.
- trans-aconitate <-> cis-aconitate in the cytosol. trans-Aconitate delta2-delta3-isomerase, encoded by bin_003_contig13_178134_178892_+.
- a 1-palmitoyl-2-acyl-sn-glycero-3-phosphocholine + lipid IVA (E. coli) -> a 1-lysophosphatidylcholine + lipid IVB in the cytosol. RXN-16275, encoded by bin_003_contig10_206185_206757_-.
- DNA containing a base with lesion + H2O -> a DNA containing an apurinic/apyrimidinic site + a modified nucleobase in the cytosol. double-stranded uracil-DNA glycosylase, encoded by bin_003_contig13_177530_178045_+.
- a 1-palmitoyl-2-acyl-sn-glycero-3-phosphocholine + lipid A (E. coli) -> a hepta-acylated lipid A (E. coli) + a 1-lysophosphatidylcholine in the cytosol. RXN0-1842, encoded by bin_003_contig10_206185_206757_-.
- an [RNA]-3'-ribonucleoside-2',3'-cyclophosphate + H2O -> an [RNA]-3'-ribunucleoside-2'-phosphate + H+ in the cytosol. RXN-15952, encoded by bin_003_contig4_134853_135392_-.
- a DNA containing a mismatch + H2O -> an apyrimidinic site in DNA + uracil in the cytosol. Dug, encoded by bin_003_contig13_177530_178045_+.
- a D-hexose + ATP -> D-hexose 6-phosphate + ADP + H+ in the cytosol. hexokinase, encoded by (bin_003_contig10_381772_382683_-) or (bin_003_contig1_187484_188377_-) or (bin_003_contig1_242385_243350_+).
- 1,2-dipalmitoyl-phosphatidylserine + lipid IVA (E. coli) -> lipid IVB + 2-palmitoyl-sn-glycero-3-phosphoserine in the cytosol. RXN-20919, encoded by bin_003_contig10_206185_206757_-.
- dioxygen + H2O + N-methyl-L-tryptophan -> hydrogen peroxide + formaldehyde + L-tryptophan in the cytosol. N-methyl-L-amino-acid oxidase, encoded by bin_003_contig12_253680_254801_+.
- an Nα-methyl L-amino acid + dioxygen + H2O -> an L-amino acid + formaldehyde + hydrogen peroxide in the cytosol. N-methyl-L-amino-acid oxidase, encoded by bin_003_contig12_253680_254801_+.
- a 1-palmitoyl-2-acyl-phosphatidylethanolamine + lipid A-core oligosaccharide (E. coli K-12 core type) -> a hepta-acylated core oligosaccharide lipid A (E. coli K-12 type) + a 1-lysophosphatidylethanolamine in the cytosol. RXN-20914, encoded by bin_003_contig10_206185_206757_-.
- a 1-lysophosphatidylethanolamine + H2O -> a carboxylate + sn-glycero-3-phosphoethanolamine + H+ in the cytosol. RXN-19311, encoded by (bin_003_contig7_32284_33276_-) or (bin_003_contig10_265595_266221_+).
- Se-methyl-L-selenocysteine + H2O -> methaneselenol + pyruvate + ammonium in the cytosol. Se-methyl-L-selenocysteine methaneselenol-lyase (deaminating; pyruvate-forming), encoded by bin_003_contig4_124351_125379_-.
- Se-methyl-Se-L-methionine + H2O -> dimethyl selenide + 2-oxobutanoate + ammonium + H+ in the cytosol. RXN-11064, encoded by bin_003_contig4_124351_125379_-.
- a 1-palmitoyl-2-acyl-sn-glycero-3-phosphocholine + lipid IIA -> a 1-lysophosphatidylcholine + lipid IIB in the cytosol. RXN-16274, encoded by bin_003_contig10_206185_206757_-.
- 2 (Z,Z)-bilirubin-IX α + dioxygen -> 2 (Z,Z)-biliverdin-IX α + 2 H2O in the cytosol. Bilirubin:oxygen oxidoreductase, encoded by bin_003_contig4_122438_124165_+.
- 4-phospho-D-erythronate + NAD+ -> glycerone phosphate + CO2 + NADH in the cytosol. RXN-18601, encoded by bin_003_contig4_118371_119351_+.
- 4-phospho-D-threonate + NAD+ -> glycerone phosphate + CO2 + NADH in the cytosol. RXN-18600, encoded by bin_003_contig4_118371_119351_+.
- S-adenosyl-L-methionine + a cytidine1402 in 16S rRNA -> S-adenosyl-L-homocysteine + a 2'-O-methylcytidine1402 in 16S rRNA + H+ in the cytosol. 16S rRNA (cytidine1402-2'-O)-methyltransferase, encoded by bin_003_contig13_104947_105810_+.
- a uridine38-40 in tRNA -> a pseudouridine38-40 in tRNA in the cytosol. PSUI, encoded by bin_003_contig9_224917_225723_-.
- L(or D)-O-phosphoserine + H2O + H+ -> D-or-L-serine + phosphate in the cytosol. L-O-Phosphoserine phosphohydrolase, encoded by (bin_003_contig5_27528_28505_-) or (bin_003_contig3_98567_98815_-) or (bin_003_contig3_97800_98546_-).
- chorismate + ammonia + H+ -> (2S)-2-amino-4-deoxy-chorismate + H2O in the cytosol. RXN-22711, no gene assigned.
- (2S)-2-amino-4-deoxy-chorismate + ammonia -> 4-amino-4-deoxychorismate + ammonia in the cytosol. RXN-22439, no gene assigned.
- (2S)-2-amino-4-deoxy-chorismate -> anthranilate + pyruvate + H+ in the cytosol. RXN-22729, no gene assigned.
- H+ + 2,5-diamino-6-(5-phospho-D-ribitylamino)pyrimidin-4(3H)-one + H2O <-> 5-amino-6-(5-phospho-D-ribitylamino)uracil + ammonium in the cytosol. 2,5-diamino-6-(5-phosphoribitylamino)pyrimidin-4(3H)-one deaminase, encoded by bin_003_contig10_351874_352977_-.
- dioxygen [extracellular] + 4 H+ [extracellular] + 4 e- [cytosol] -> 2 H2O [extracellular]. RXN1YI0-21, no gene assigned.
- S-adenosyl-L-methionine + a pseudouridine1915 in 23S rRNA -> S-adenosyl-L-homocysteine + an N3-methylpseudouridine1915 in 23S rRNA + H+ in the cytosol. 23S rRNA (pseudouridine1915-N3)-methyltransferase, encoded by bin_003_contig10_190480_190950_+.
- dTDP-β-L-pneumose <-> dTDP-β-L-rhamnose in the cytosol. dTDP-6-deoxy-beta-L-talose 4-epimerase, encoded by bin_003_contig3_94312_95319_-.
- ATP [cytosol] + thiosulfate [extracellular] + H2O [cytosol] -> ADP [cytosol] + phosphate [cytosol] + thiosulfate [cytosol] + H+ [cytosol]. Thiosulfate-ABC transport, encoded by (bin_003_contig1_210912_212000_+) or (bin_003_contig5_23030_24676_+).
- ATP [cytosol] + sulfate [extracellular] + H2O [cytosol] -> ADP [cytosol] + sulfate [cytosol] + phosphate [cytosol] + H+ [cytosol]. Sulfate-ABC transport, encoded by (bin_003_contig1_210912_212000_+) or (bin_003_contig5_23030_24676_+).
- O-acetyl-L-serine + hydrogen selenide -> L-selenocysteine + acetate + H+ in the cytosol. O3-Acetyl-L-serine acetate-lyase (adding hydrogen sulfide), encoded by (bin_003_contig1_219286_219879_-) or (bin_003_contig1_212073_212954_+) or (bin_003_contig1_218909_219094_-) or (bin_003_contig10_312306_313340_+).
- 2 ATP + 2 cob(II)alamin-[CblC-CblD complex] + a [reduced flavoprotein] + 2 an apo-["base-off/His-on" B12-enzyme] -> 2 a holo-["base-off/His-on" B12-enzyme] + 2 triphosphate + an [oxidized flavoprotein] + 2 a [cyanocobalamin reductase CblC] + 2 a [cobalamin trafficking protein CblD] in the cytosol. RXN-19368, encoded by bin_003_contig3_62117_62614_+.
- 2 ATP + 2 cob(II)alamin-[CblC-CblD complex] + a [reduced flavoprotein] + 2 an apo-methylmalonyl-CoA mutase -> 2 adenosylcobalamin-[methylmalonyl-CoA mutase] + 2 triphosphate + an [oxidized flavoprotein] + 2 a [cyanocobalamin reductase CblC] + 2 a [cobalamin trafficking protein CblD] in the cytosol. RXN-19369, encoded by bin_003_contig3_62117_62614_+.
- 2 ATP + 2 cob(II)yrinate a,c-diamide + a [reduced flavoprotein] -> 2 adenosyl-cob(III)yrinate a,c-diamide + 2 triphosphate + an [oxidized flavoprotein] + 2 H+ in the cytosol. RXN-19339, encoded by bin_003_contig3_62117_62614_+.
- 2 ATP + 2 cob(II)alamin + a [reduced flavoprotein] -> 2 adenosylcobalamin + 2 triphosphate + an [oxidized flavoprotein] + 2 H+ in the cytosol. RXN-19335, encoded by bin_003_contig3_62117_62614_+.
- 4 H+ [extracellular] -> 4 H+ [cytosol]. RXN0-5267.cp, no gene assigned.
- adenosylcob(III)alamin-[corrinoid adenosyltranferase] + an apo-["base-off/His-on" B12-enzyme] + H+ -> a holo-["base-off/His-on" B12-enzyme] + a in the cytosol. RXN-19365, no gene assigned.
- cob(II)alamin-[CblC-CblD complex] + a -> cob(II)alamin-[corrinoid adenosyltranferase] + a [cyanocobalamin reductase CblC] + a [cobalamin trafficking protein CblD] in the cytosol. RXN-19349, no gene assigned.
- cob(II)yrinate a,c-diamide + a -> cob(II)yrinate a,c-diamide-[corrinoid adenosyltranferase] in the cytosol. RXN-19344, no gene assigned.
- a [reduced flavoprotein] + 2 cob(II)yrinate a,c-diamide-[corrinoid adenosyltranferase] -> an [oxidized flavoprotein] + 2 cob(I)yrinate a,c-diamide-[corrinoid adenosyltranferase] + 2 H+ in the cytosol. cob(II)yrinic acid-a,c-diamide:FMN oxidoreductase, no gene assigned.
- 2 ATP + 2 cob(I)yrinate a,c-diamide-[corrinoid adenosyltranferase] -> 2 adenosyl-cob(III)yrinate a,c-diamide + 2 triphosphate + 2 a in the cytosol. ATP:cob(I)yrinic acid-a,c-diamide Cobeta-adenosyltransferase, no gene assigned.
- malonyl-CoA + a holo [PedN acyl-carrier protein] -> coenzyme A + a malonyl[PedN acyl-carrier protein] in the cytosol. RXN-20498, encoded by bin_003_contig12_223067_223999_-.
- malonyl-CoA + a holo [BryU acyl-carrier protein] -> coenzyme A + a malonyl-[BryU acyl-carrier protein] in the cytosol. RXN-20481, encoded by bin_003_contig12_223067_223999_-.
- malonyl-CoA + a holo [PedD acyl-carrier protein] -> coenzyme A + a malonyl-[PedD acyl-carrier protein] in the cytosol. RXN-20490, encoded by bin_003_contig12_223067_223999_-.
- malonyl-CoA + a holo [BryP acyl-carrier protein] -> coenzyme A + a malonyl-[BryP acyl-carrier protein] in the cytosol. RXN-20482, encoded by bin_003_contig12_223067_223999_-.
- an [MbtD non-ribosomal peptide synthase] + malonyl-CoA -> coenzyme A + a malonyl-[MbtD non-ribosomal peptide synthase] in the cytosol. RXN185E-16, encoded by bin_003_contig12_223067_223999_-.
- 2,2-dichloroacetate + H2O -> glyoxylate + 2 chloride + 2 H+ in the cytosol. RXN-19609, encoded by (bin_003_contig13_275436_276056_-) or (bin_003_contig7_159710_160321_+) or (bin_003_contig13_107463_108437_-) or (bin_003_contig12_7809_8417_+) or (bin_003_contig9_207294_207935_-) or (bin_003_contig5_295213_295896_-).
- adenosylcob(III)alamin-[corrinoid adenosyltranferase] + an apo-methylmalonyl-CoA mutase + H+ -> adenosylcobalamin-[methylmalonyl-CoA mutase] + a in the cytosol. RXN-19364, no gene assigned.
- uridine2605 in 23S rRNA -> a pseudouridine2605 in 23S rRNA in the cytosol. 23S rRNA pseudouridine2605 synthase, encoded by bin_003_contig3_62651_63568_-.
- S-adenosyl-L-methionine + a guanine46 in tRNA -> an N7-methylguanine46 in tRNA + S-adenosyl-L-homocysteine in the cytosol. 7-methylguanine transfer ribonucleate methylase, encoded by bin_003_contig6_62891_63610_+.
- H2O + dTMP -> phosphate + thymidine in the cytosol. Thymidylate 5'-phosphohydrolase, encoded by bin_003_contig9_198803_199402_+.
- dUMP + H2O -> 2'-deoxyuridine + phosphate in the cytosol. 5'-nucleotidase (dUMP), encoded by bin_003_contig9_198803_199402_+.
- dGMP + H2O -> 2'-deoxyguanosine + phosphate in the cytosol. 2'-Deoxyguanosine 5'-monophosphate phosphohydrolase, encoded by bin_003_contig9_198803_199402_+.
- 2 iron(III)-[N-(2,3-dihydroxybenzoyl)-L-serine] complex + NADPH + 3 H+ -> 2 Fe2+ + 2 N-(2,3-dihydroxybenzoyl)-L-serine + NADP+ in the cytosol. RXN0-7313, encoded by bin_003_contig6_48178_48960_+.
- 4 Fe2+ + 4 H+ + dioxygen -> 4 Fe3+ + 2 H2O in the cytosol. ferroxidase, encoded by (bin_003_contig4_122438_124165_+) or (bin_003_contig11_211703_212185_+) or (bin_003_contig13_252824_253333_-).
- 4 Fe2+ + dioxygen + 6 H2O -> 4 [FeO(OH)] monomer + 8 H+ in the cytosol. RXN-15294, encoded by bin_003_contig13_252824_253333_-.
- 2 Fe2+ + dioxygen + 4 H2O -> 2 [FeO(OH)] monomer + 4 H+ + hydrogen peroxide in the cytosol. RXN-15292, no gene assigned.
- 2 Fe2+ + hydrogen peroxide + 2 H2O -> 2 [FeO(OH)] monomer + 4 H+ in the cytosol. RXN-15293, no gene assigned.
- coproporphyrin III + Fe2+ -> Fe-coproporphyrin III + 2 H+ in the cytosol. RXN-17518, encoded by bin_003_contig10_282232_283191_-.
- 2 iron(III)-[N-(2,3-dihydroxybenzoyl)-L-serine trimer] complex + NADPH + 11 H+ -> 2 Fe2+ + 2 N-(2,3-dihydroxybenzoyl)-L-serine trimer + NADP+ in the cytosol. RXN0-6941, encoded by bin_003_contig6_48178_48960_+.
- 2 a siderophore-bound Fe(III) + NADPH + H+ -> 2 Fe2+ + 2 a siderophore + NADP+ in the cytosol. Fe(II):NADP+ oxidoreductase, encoded by bin_003_contig6_48178_48960_+.
- 2 Cu2+ + NADPH -> 2 Cu+ + NADP+ + H+ in the cytosol. RXN3O-9888, encoded by bin_003_contig6_48178_48960_+.
- Cu+ [cytosol] + ATP [cytosol] + H2O [cytosol] -> Cu+ [extracellular] + ADP [cytosol] + phosphate [cytosol] + H+ [cytosol]. RXN-14455, encoded by bin_003_contig10_269898_272396_+.
- 2 a siderophore-bound Fe(III) + NADPH -> 2 a siderophore-bound Fe(II) + NADP+ + H+ in the cytosol. RXN-20767, no gene assigned.
- S-adenosyl-L-methionine + a uracil747 in 23S rRNA -> a 5-methyluracil747 in 23S rRNA + S-adenosyl-L-homocysteine + H+ in the cytosol. 23S rRNA (uracil747-C5)-methyltransferase, encoded by bin_003_contig12_425225_426361_-.
- β-citryl-L-glutamine + H2O -> L-glutamine + citrate in the cytosol. RXN-20718, encoded by (bin_003_contig10_15540_15941_-) or (bin_003_contig10_15151_15489_-).
- citrate <-> D-threo-isocitrate in the cytosol. aconitate hydratase, putative / citrate hydro-lyase/aconitase, putative, encoded by (bin_003_contig3_51739_54363_-) or (bin_003_contig4_107027_109117_+) or (bin_003_contig4_106521_106991_+).
- D-threo-isocitrate + NADP+ <-> oxalosuccinate + NADPH + H+ in the cytosol. isocitrate dehydrogenase (NADP+), no gene assigned.
- 2 L-glutamine + 2 H2O -> 2 L-glutamate + 2 ammonia + 2 H+ in the cytosol. RXN-22710, no gene assigned.
- L-glutamine + an L-glutamyl-[tRNAGln] + ATP + H2O -> L-glutamate + an L-glutaminyl-[tRNAGln] + phosphate + ADP + H+ in the cytosol. 6.3.5.7-RXN, encoded by (bin_003_contig10_475448_476545_+) or (bin_003_contig10_476649_476843_+).
- L-glutamine + an L-aspartyl-[tRNAAsn] + ATP + H2O -> L-glutamate + an L-asparaginyl-[tRNAAsn] + phosphate + ADP + H+ in the cytosol. Asn-tRNAAsn:L-glutamine amido-ligase (ADP-forming), encoded by (bin_003_contig10_475448_476545_+) or (bin_003_contig10_476649_476843_+).
- an L-asparaginyl-[tRNAAsn] + H2O -> L-asparagine + tRNAAsn + H+ in the cytosol. L-asparaginyl-tRNAasn hydrolase, encoded by (bin_003_contig3_252921_253628_+) or (bin_003_contig4_188272_188655_+).
- L-glutamine <-> D-glutamine in the cytosol. amino-acid racemase, encoded by (bin_003_contig7_46192_46809_-) or (bin_003_contig8_49136_49987_+).
- (2R,3S)-2-methylisocitrate <-> cis-2-methylaconitate + H2O in the cytosol. (2S,3R)-3-Hydroxybutane-1,2,3-tricarboxylate hydro-lyase, encoded by (bin_003_contig3_51739_54363_-) or (bin_003_contig4_107027_109117_+) or (bin_003_contig4_106521_106991_+).
- β-citryl-L-glutamate + H2O -> L-glutamate + citrate in the cytosol. RXN-20717, encoded by (bin_003_contig10_15540_15941_-) or (bin_003_contig10_15151_15489_-).
- ATP + UTP + ammonia -> ADP + phosphate + CTP + H+ in the cytosol. UTP:ammonia ligase(ADP-forming), no gene assigned.
- a tRNA precursor + 2 CTP + ATP -> a tRNA containing a 3' CCA end + 3 diphosphate in the cytosol. -C-C-A pyrophosphorylase, encoded by (bin_003_contig13_187536_187781_-) or (bin_003_contig13_186550_187521_-).
- H+ + CTP + H2O -> UTP + ammonium in the cytosol. CTP aminohydrolase, encoded by bin_003_contig9_53180_53761_-.
- UTP + N-acetyl-α-D-galactosamine 1-phosphate + H+ <-> diphosphate + UDP-N-acetyl-α-D-galactosamine in the cytosol. RXN-13760, no gene assigned.
- a PII protein + UTP -> a uridylylated PII protein + diphosphate in the cytosol. PII uridylyl-transferase, encoded by bin_003_contig4_159152_161680_-.
- H+ + α-D-galactose 1-phosphate + UTP <-> UDP-α-D-galactose + diphosphate in the cytosol. UTP-monosaccharide-1-phosphate uridylyltransferase, encoded by (bin_003_contig3_96698_97606_-) or (bin_003_contig9_29571_30464_-).
- UTP + a sugar 1-phosphate + H+ <-> diphosphate + a UDP-sugar in the cytosol. UTP-monosaccharide-1-phosphate uridylyltransferase, encoded by (bin_003_contig3_96698_97606_-) or (bin_003_contig9_29571_30464_-).
- a UDP-sugar + H2O -> UMP + an α-D-aldose 1-phosphate + 2 H+ in the cytosol. UDP-sugar diphosphatase, encoded by (bin_003_contig1_185724_186302_+) or (bin_003_contig10_275741_277450_-).
- (R)-4'-phosphopantothenate + CTP + H+ -> (R)-4'-phosphopantothenoyl-cytidylate + diphosphate in the cytosol. RXN-22914, no gene assigned.
- N-acetyl-β-neuraminate + CTP <-> CMP-N-acetyl-β-neuraminate + diphosphate in the cytosol. N-acylneuraminate cytidylyltransferase, encoded by bin_003_contig5_156604_157170_+.
- CTP + 2 hydroxyl radical -> 5-hydroxy-CTP + H2O in the cytosol. RXN0-7080, no gene assigned.
- CTP + a 2,3,4-saturated 1,2-diacyl-sn-glycerol 3-phosphate + H+ -> diphosphate + a CDP-2,3,4-saturated-diacylglycerol in the cytosol. phosphatidate cytidylyltransferase, encoded by bin_003_contig4_168698_169555_+.
- chitin + H2O -> chitin + N-Acetyl-D-glucosamine in the cytosol. D-Mannitol:NAD+ 2-oxidoreductase, encoded by (bin_003_contig12_208131_209174_-) or (bin_003_contig5_91741_93852_-).
- a [protein] (L-serine/L-threonine) phosphate + H2O -> a [protein]-(L-serine/L-threonine) + phosphate in the cytosol. phosphoprotein phosphatase, encoded by (bin_003_contig3_237127_237408_+) or (bin_003_contig3_168947_169135_-) or (bin_003_contig12_192622_193134_+) or (bin_003_contig3_267050_267346_-) or (bin_003_contig3_237405_237902_+) or (bin_003_contig12_99847_100488_-) or (bin_003_contig3_265941_266996_-) or (bin_003_contig5_398506_400239_-) or (bin_003_contig9_45531_45965_-) or (bin_003_contig11_153423_154169_+) or (bin_003_contig4_30704_31573_-) or (bin_003_contig2_14639_15688_-) or (bin_003_contig10_369712_371022_-) or (bin_003_contig12_193044_194081_+) or (bin_003_contig11_154193_154780_+) or (bin_003_contig3_429490_430281_-) or (bin_003_contig3_168447_168863_-).
- ATP + a [protein]-(L-serine/L-threonine) -> ADP + a [protein] (L-serine/L-threonine) phosphate + H+ in the cytosol. 2.7.11.13-RXN, encoded by (bin_003_contig5_194943_196259_+) or (bin_003_contig3_115464_117398_+) or (bin_003_contig3_238933_240351_+) or (bin_003_contig12_109071_111059_-) or (bin_003_contig11_154193_154780_+) or (bin_003_contig1_44512_45366_-) or (bin_003_contig2_81478_82854_-) or (bin_003_contig1_87992_89371_+) or (bin_003_contig3_420060_421502_-) or (bin_003_contig12_193044_194081_+) or (bin_003_contig1_177514_179202_-) or (bin_003_contig9_158782_161442_+) or (bin_003_contig5_398506_400239_-) or (bin_003_contig1_244106_245821_-) or (bin_003_contig11_153423_154169_+) or (bin_003_contig2_14639_15688_-) or (bin_003_contig10_369712_371022_-) or (bin_003_contig9_8114_9430_+) or (bin_003_contig10_224423_224722_+) or (bin_003_contig6_261328_264057_-) or (bin_003_contig12_192622_193134_+) or (bin_003_contig9_162136_164913_-) or (bin_003_contig12_144941_146632_+) or (bin_003_contig11_72557_75232_+) or (bin_003_contig2_4659_5648_+).
- a [glutamine-synthetase]-L-tyrosine + ATP <-> a [glutamine synthetase]-O4-(5'-adenylyl)-L-tyrosine + diphosphate in the cytosol. ATP:[L-glutamate:ammonia ligase (ADP-forming)] adenylyltransferase, encoded by (bin_003_contig13_192565_192948_+) or (bin_003_contig13_190091_192679_+).
- a [glutamine synthetase]-O4-(5'-adenylyl)-L-tyrosine + phosphate <-> a [glutamine-synthetase]-L-tyrosine + ADP in the cytosol. GSDEADENYLATION-RXN, encoded by (bin_003_contig13_192565_192948_+) or (bin_003_contig13_190091_192679_+).
- poly-[(R)-3-hydroxybutanoate] + H2O -> poly-[(R)-3-hydroxybutanoate] + (R)-3-hydroxybutanoate in the cytosol. poly(3-hydroxybutyrate) depolymerase, encoded by bin_003_contig11_191298_192398_-.
- a [DNA]-3'-hydroxyl + H2O -> a [DNA]-3'-hydroxyl + a 2'-deoxyribonucleoside 5'-monophosphate in the cytosol. 3.1.11.2-RXN, encoded by bin_003_contig3_101750_102562_+.
- NADP+ + H+ + 2 a reduced ferredoxin [iron-sulfur] cluster <-> 2 an oxidized ferredoxin [iron-sulfur] cluster + NADPH in the extracellular. NADP+:ferredoxin oxidoreductase, encoded by bin_003_contig8_13527_14273_-.
- an oxidized ferredoxin [iron-sulfur] cluster [extracellular] + e- [cytosol] -> a reduced ferredoxin [iron-sulfur] cluster [extracellular]. RXN-15468, no gene assigned.
- 2'-deoxycytidine + ATP -> dCMP + ADP + H+ in the cytosol. deoxynucleoside kinase, encoded by bin_003_contig3_92770_93444_-.
- dCMP + H2O -> 2'-deoxycytidine + phosphate in the cytosol. 2'-Deoxycytidine 5'-monophosphate phosphohydrolase, encoded by bin_003_contig9_198803_199402_+.
- [a pyruvate, water dikinase]-phosphate + phosphate + H+ <-> a pyruvate,water dikinase + diphosphate in the cytosol. RXN-13759, encoded by bin_003_contig12_51792_52619_+.
- a pyruvate,water dikinase + ADP <-> [a pyruvate, water dikinase]-phosphate + AMP + H+ in the cytosol. RXN-13758, encoded by bin_003_contig12_51792_52619_+.